Fatty acid metabolism - Vibrio parahaemolyticus O1:K33 CDC_K4557
KEGG pathway vpk01212
Organism: Vibrio parahaemolyticus O1:K33 CDC_K4557 (Prokaryotes > Bacteria > other Gammaproteobacteria > Vibrio)
Genes are placed on KEGG's reference pathway by orthology. The organism may not use every step.
Only part of this genome's gene assignments is listed here.
Class: Pathway map

Fatty acid biosynthesis, elongation (module M00083, complete in this genome)
1) Acetyl-[acyl-carrier protein] + Malonyl-[acyl-carrier protein] => Acetoacetyl-[acp]. Acetyl-[acyl-carrier protein] + Malonyl-[acyl-carrier protein] <=> Acetoacetyl-[acp] + CO2 + Acyl-carrier protein (R04355, EC 2.3.1.179, 2.3.1.41). Catalysed by 3-oxoacyl-[acyl-carrier-protein] synthase I: M636_10950, M636_17255; 3-oxoacyl-[acyl-carrier-protein] synthase II: M636_11570, M636_17270.
2) Acetoacetyl-[acp] => (3R)-3-Hydroxybutanoyl-[acyl-carrier protein]. (3R)-3-Hydroxybutanoyl-[acyl-carrier protein] + NADP+ <=> Acetoacetyl-[acp] + NADPH + H+ (R04533, EC 1.1.1.100). Catalysed by 3-oxoacyl-[acyl-carrier protein] reductase: fabG (M636_02345), fabG (M636_04970), M636_05805, M636_11560, fabG (M636_17265).
3) (3R)-3-Hydroxybutanoyl-[acyl-carrier protein] => But-2-enoyl-[acyl-carrier protein]. (3R)-3-Hydroxybutanoyl-[acyl-carrier protein] <=> But-2-enoyl-[acyl-carrier protein] + H2O (R04428, EC 4.2.1.59). Catalysed by 3-hydroxyacyl-[acyl-carrier protein] dehydratase / trans-2-decenoyl-[acyl-carrier protein] isomerase: M636_14085; 3-hydroxyacyl-[acyl-carrier-protein] dehydratase: M636_10390.
4) But-2-enoyl-[acyl-carrier protein] => Butyryl-[acp]. Butyryl-[acp] + NAD+ <=> But-2-enoyl-[acyl-carrier protein] + NADH + H+ (R04429, EC 1.3.1.9). Catalysed by enoyl-[acyl-carrier protein] reductase / trans-2-enoyl-CoA reductase (NAD+): M636_03810, M636_15645.
5) Butyryl-[acp] + Malonyl-[acyl-carrier protein] => 3-Oxohexanoyl-[acp]. Butyryl-[acp] + Malonyl-[acyl-carrier protein] <=> 3-Oxohexanoyl-[acp] + CO2 + Acyl-carrier protein (R04952, EC 2.3.1.179, 2.3.1.41). Catalysed by 3-oxoacyl-[acyl-carrier-protein] synthase I: M636_10950, M636_17255; 3-oxoacyl-[acyl-carrier-protein] synthase II: M636_11570, M636_17270.
6) 3-Oxohexanoyl-[acp] => (3R)-3-Hydroxyhexanoyl-[acyl-carrier protein]. (3R)-3-Hydroxyhexanoyl-[acyl-carrier protein] + NADP+ <=> 3-Oxohexanoyl-[acp] + NADPH + H+ (R04953, EC 1.1.1.100). Catalysed by 3-oxoacyl-[acyl-carrier protein] reductase: fabG, M636_05805, M636_11560.
7) (3R)-3-Hydroxyhexanoyl-[acyl-carrier protein] => trans-Hex-2-enoyl-[acp]. (3R)-3-Hydroxyhexanoyl-[acyl-carrier protein] <=> trans-Hex-2-enoyl-[acp] + H2O (R04954, EC 4.2.1.59). Catalysed by 3-hydroxyacyl-[acyl-carrier protein] dehydratase / trans-2-decenoyl-[acyl-carrier protein] isomerase: M636_14085; 3-hydroxyacyl-[acyl-carrier-protein] dehydratase: M636_10390.
8) trans-Hex-2-enoyl-[acp] => Hexanoyl-[acp]. Hexanoyl-[acp] + NAD+ <=> trans-Hex-2-enoyl-[acp] + NADH + H+ (R04955, EC 1.3.1.9). Catalysed by enoyl-[acyl-carrier protein] reductase / trans-2-enoyl-CoA reductase (NAD+): M636_03810, M636_15645.
9) Hexanoyl-[acp] + Malonyl-[acyl-carrier protein] => 3-Oxooctanoyl-[acp]. Hexanoyl-[acp] + Malonyl-[acyl-carrier protein] <=> 3-Oxooctanoyl-[acp] + CO2 + Acyl-carrier protein (R04957, EC 2.3.1.179, 2.3.1.41). Catalysed by 3-oxoacyl-[acyl-carrier-protein] synthase I: M636_10950, M636_17255; 3-oxoacyl-[acyl-carrier-protein] synthase II: M636_11570, M636_17270.
10) 3-Oxooctanoyl-[acp] => (3R)-3-Hydroxyoctanoyl-[acyl-carrier protein]. (3R)-3-Hydroxyoctanoyl-[acyl-carrier protein] + NADP+ <=> 3-Oxooctanoyl-[acp] + NADPH + H+ (R04536, EC 1.1.1.100). Catalysed by 3-oxoacyl-[acyl-carrier protein] reductase: fabG, M636_05805, M636_11560.
11) (3R)-3-Hydroxyoctanoyl-[acyl-carrier protein] => trans-Oct-2-enoyl-[acp]. (3R)-3-Hydroxyoctanoyl-[acyl-carrier protein] <=> trans-Oct-2-enoyl-[acp] + H2O (R04537, EC 4.2.1.59). Catalysed by 3-hydroxyacyl-[acyl-carrier protein] dehydratase / trans-2-decenoyl-[acyl-carrier protein] isomerase: M636_14085; 3-hydroxyacyl-[acyl-carrier-protein] dehydratase: M636_10390.
12) trans-Oct-2-enoyl-[acp] => Octanoyl-[acp]. Octanoyl-[acp] + NAD+ <=> trans-Oct-2-enoyl-[acp] + NADH + H+ (R04958, EC 1.3.1.9). Catalysed by enoyl-[acyl-carrier protein] reductase / trans-2-enoyl-CoA reductase (NAD+): M636_03810, M636_15645.
13) Octanoyl-[acp] + Malonyl-[acyl-carrier protein] => 3-Oxodecanoyl-[acp]. Octanoyl-[acp] + Malonyl-[acyl-carrier protein] <=> 3-Oxodecanoyl-[acp] + CO2 + Acyl-carrier protein (R04960, EC 2.3.1.179, 2.3.1.41). Catalysed by 3-oxoacyl-[acyl-carrier-protein] synthase I: M636_10950, M636_17255; 3-oxoacyl-[acyl-carrier-protein] synthase II: M636_11570, M636_17270.
14) 3-Oxodecanoyl-[acp] => (3R)-3-Hydroxydecanoyl-[acyl-carrier protein]. (3R)-3-Hydroxydecanoyl-[acyl-carrier protein] + NADP+ <=> 3-Oxodecanoyl-[acp] + NADPH (R04534, EC 1.1.1.100). Catalysed by 3-oxoacyl-[acyl-carrier protein] reductase: fabG, M636_05805, M636_11560.
15) (3R)-3-Hydroxydecanoyl-[acyl-carrier protein] => trans-Dec-2-enoyl-[acp]. (3R)-3-Hydroxydecanoyl-[acyl-carrier protein] <=> trans-Dec-2-enoyl-[acp] + H2O (R04535, EC 4.2.1.59). Catalysed by 3-hydroxyacyl-[acyl-carrier protein] dehydratase / trans-2-decenoyl-[acyl-carrier protein] isomerase: M636_14085; 3-hydroxyacyl-[acyl-carrier-protein] dehydratase: M636_10390.
16) trans-Dec-2-enoyl-[acp] => Decanoyl-[acp]. Decanoyl-[acp] + NAD+ <=> trans-Dec-2-enoyl-[acp] + NADH + H+ (R04961, EC 1.3.1.9). Catalysed by enoyl-[acyl-carrier protein] reductase / trans-2-enoyl-CoA reductase (NAD+): M636_03810, M636_15645.
17) Decanoyl-[acp] + Malonyl-[acyl-carrier protein] => 3-Oxododecanoyl-[acp]. Decanoyl-[acp] + Malonyl-[acyl-carrier protein] <=> 3-Oxododecanoyl-[acp] + CO2 + Acyl-carrier protein (R04963, EC 2.3.1.179, 2.3.1.41). Catalysed by 3-oxoacyl-[acyl-carrier-protein] synthase I: M636_10950, M636_17255; 3-oxoacyl-[acyl-carrier-protein] synthase II: M636_11570, M636_17270.
18) 3-Oxododecanoyl-[acp] => (3R)-3-Hydroxydodecanoyl-[acyl-carrier protein]. (3R)-3-Hydroxydodecanoyl-[acyl-carrier protein] + NADP+ <=> 3-Oxododecanoyl-[acp] + NADPH + H+ (R04964, EC 1.1.1.100). Catalysed by 3-oxoacyl-[acyl-carrier protein] reductase: fabG, M636_05805, M636_11560.
19) (3R)-3-Hydroxydodecanoyl-[acyl-carrier protein] => trans-Dodec-2-enoyl-[acp]. (3R)-3-Hydroxydodecanoyl-[acyl-carrier protein] <=> trans-Dodec-2-enoyl-[acp] + H2O (R04965, EC 4.2.1.59). Catalysed by 3-hydroxyacyl-[acyl-carrier protein] dehydratase / trans-2-decenoyl-[acyl-carrier protein] isomerase: M636_14085; 3-hydroxyacyl-[acyl-carrier-protein] dehydratase: M636_10390.
20) trans-Dodec-2-enoyl-[acp] => Dodecanoyl-[acyl-carrier protein]. Dodecanoyl-[acyl-carrier protein] + NAD+ <=> trans-Dodec-2-enoyl-[acp] + NADH + H+ (R04724, EC 1.3.1.9). Catalysed by enoyl-[acyl-carrier protein] reductase / trans-2-enoyl-CoA reductase (NAD+): M636_03810, M636_15645.
21) Dodecanoyl-[acyl-carrier protein] + Malonyl-[acyl-carrier protein] => 3-Oxotetradecanoyl-[acp]. Dodecanoyl-[acyl-carrier protein] + Malonyl-[acyl-carrier protein] <=> 3-Oxotetradecanoyl-[acp] + CO2 + Acyl-carrier protein (R04726, EC 2.3.1.179, 2.3.1.41). Catalysed by 3-oxoacyl-[acyl-carrier-protein] synthase I: M636_10950, M636_17255; 3-oxoacyl-[acyl-carrier-protein] synthase II: M636_11570, M636_17270.
22) 3-Oxotetradecanoyl-[acp] => (3R)-3-Hydroxytetradecanoyl-[acyl-carrier protein]. (3R)-3-Hydroxytetradecanoyl-[acyl-carrier protein] + NADP+ <=> 3-Oxotetradecanoyl-[acp] + NADPH + H+ (R04566, EC 1.1.1.100). Catalysed by 3-oxoacyl-[acyl-carrier protein] reductase: fabG, M636_05805, M636_11560.
23) (3R)-3-Hydroxytetradecanoyl-[acyl-carrier protein] => trans-Tetradec-2-enoyl-[acp]. (3R)-3-Hydroxytetradecanoyl-[acyl-carrier protein] <=> trans-Tetradec-2-enoyl-[acp] + H2O (R04568, EC 4.2.1.59). Catalysed by 3-hydroxyacyl-[acyl-carrier protein] dehydratase / trans-2-decenoyl-[acyl-carrier protein] isomerase: M636_14085; 3-hydroxyacyl-[acyl-carrier-protein] dehydratase: M636_10390.
24) trans-Tetradec-2-enoyl-[acp] => Tetradecanoyl-[acp]. Tetradecanoyl-[acp] + NAD+ <=> trans-Tetradec-2-enoyl-[acp] + NADH + H+ (R04966, EC 1.3.1.9). Catalysed by enoyl-[acyl-carrier protein] reductase / trans-2-enoyl-CoA reductase (NAD+): M636_03810, M636_15645.
25) Tetradecanoyl-[acp] + Malonyl-[acyl-carrier protein] => 3-Oxohexadecanoyl-[acp]. Tetradecanoyl-[acp] + Malonyl-[acyl-carrier protein] <=> 3-Oxohexadecanoyl-[acp] + CO2 + Acyl-carrier protein (R04968, EC 2.3.1.179, 2.3.1.41). Catalysed by 3-oxoacyl-[acyl-carrier-protein] synthase I: M636_10950, M636_17255; 3-oxoacyl-[acyl-carrier-protein] synthase II: M636_11570, M636_17270.
26) 3-Oxohexadecanoyl-[acp] => (3R)-3-Hydroxypalmitoyl-[acyl-carrier protein]. (3R)-3-Hydroxypalmitoyl-[acyl-carrier protein] + NADP+ <=> 3-Oxohexadecanoyl-[acp] + NADPH + H+ (R04543, EC 1.1.1.100). Catalysed by 3-oxoacyl-[acyl-carrier protein] reductase: fabG, M636_05805, M636_11560.
27) (3R)-3-Hydroxypalmitoyl-[acyl-carrier protein] => trans-Hexadec-2-enoyl-[acp]. (3R)-3-Hydroxypalmitoyl-[acyl-carrier protein] <=> trans-Hexadec-2-enoyl-[acp] + H2O (R04544, EC 4.2.1.59). Catalysed by 3-hydroxyacyl-[acyl-carrier protein] dehydratase / trans-2-decenoyl-[acyl-carrier protein] isomerase: M636_14085; 3-hydroxyacyl-[acyl-carrier-protein] dehydratase: M636_10390.
28) trans-Hexadec-2-enoyl-[acp] => Hexadecanoyl-[acp]. Hexadecanoyl-[acp] + NAD+ <=> trans-Hexadec-2-enoyl-[acp] + NADH + H+ (R04969, EC 1.3.1.9). Catalysed by enoyl-[acyl-carrier protein] reductase / trans-2-enoyl-CoA reductase (NAD+): M636_03810, M636_15645.

beta-Oxidation (module M00087, complete in this genome)
1) Palmitoyl-CoA => trans-Hexadec-2-enoyl-CoA. Palmitoyl-CoA + FAD <=> trans-Hexadec-2-enoyl-CoA + FADH2 (R01279, EC 1.3.99.-). Catalysed by acyl-CoA dehydrogenase: fadE (M636_10480), M636_15650.
2) trans-Hexadec-2-enoyl-CoA <=> (S)-3-Hydroxyhexadecanoyl-CoA. (S)-3-Hydroxyhexadecanoyl-CoA <=> trans-Hexadec-2-enoyl-CoA + H2O (R04738, EC 4.2.1.17). Catalysed by 3-hydroxyacyl-CoA dehydrogenase / enoyl-CoA hydratase / 3-hydroxybutyryl-CoA epimerase: fadJ (M636_10885); 3-hydroxyacyl-CoA dehydrogenase / enoyl-CoA hydratase / 3-hydroxybutyryl-CoA epimerase / enoyl-CoA isomerase: fadB (M636_21700).
3) (S)-3-Hydroxyhexadecanoyl-CoA <=> 3-Oxopalmitoyl-CoA. (S)-3-Hydroxyhexadecanoyl-CoA + NAD+ <=> 3-Oxopalmitoyl-CoA + NADH + H+ (R04737, EC 1.1.1.35). Catalysed by 3-hydroxyacyl-CoA dehydrogenase / enoyl-CoA hydratase / 3-hydroxybutyryl-CoA epimerase: fadJ; 3-hydroxyacyl-CoA dehydrogenase / enoyl-CoA hydratase / 3-hydroxybutyryl-CoA epimerase / enoyl-CoA isomerase: fadB.
4) 3-Oxopalmitoyl-CoA <=> Tetradecanoyl-CoA + Acetyl-CoA. Tetradecanoyl-CoA + Acetyl-CoA <=> CoA + 3-Oxopalmitoyl-CoA (R03991, EC 2.3.1.16). Catalysed by acetyl-CoA acyltransferase: fadI (M636_10880), fadA (M636_21705).
5) Tetradecanoyl-CoA => trans-Tetradec-2-enoyl-CoA. Tetradecanoyl-CoA + FAD <=> trans-Tetradec-2-enoyl-CoA + FADH2 (R03990, EC 1.3.99.-). Catalysed by acyl-CoA dehydrogenase: fadE, M636_15650.
6) trans-Tetradec-2-enoyl-CoA <=> (S)-3-Hydroxytetradecanoyl-CoA. (S)-3-Hydroxytetradecanoyl-CoA <=> trans-Tetradec-2-enoyl-CoA + H2O (R04740, EC 4.2.1.17). Catalysed by 3-hydroxyacyl-CoA dehydrogenase / enoyl-CoA hydratase / 3-hydroxybutyryl-CoA epimerase: fadJ; 3-hydroxyacyl-CoA dehydrogenase / enoyl-CoA hydratase / 3-hydroxybutyryl-CoA epimerase / enoyl-CoA isomerase: fadB.
7) (S)-3-Hydroxytetradecanoyl-CoA <=> 3-Oxotetradecanoyl-CoA. (S)-3-Hydroxytetradecanoyl-CoA + NAD+ <=> 3-Oxotetradecanoyl-CoA + NADH (R04739, EC 1.1.1.35). Catalysed by 3-hydroxyacyl-CoA dehydrogenase / enoyl-CoA hydratase / 3-hydroxybutyryl-CoA epimerase: fadJ; 3-hydroxyacyl-CoA dehydrogenase / enoyl-CoA hydratase / 3-hydroxybutyryl-CoA epimerase / enoyl-CoA isomerase: fadB.
8) 3-Oxotetradecanoyl-CoA <=> Lauroyl-CoA + Acetyl-CoA. Lauroyl-CoA + Acetyl-CoA <=> CoA + 3-Oxotetradecanoyl-CoA (R03858, EC 2.3.1.16). Catalysed by acetyl-CoA acyltransferase: fadI, fadA.
9) Lauroyl-CoA => 2-trans-Dodecenoyl-CoA. Lauroyl-CoA + FAD <=> 2-trans-Dodecenoyl-CoA + FADH2 (R03857, EC 1.3.99.-). Catalysed by acyl-CoA dehydrogenase: fadE, M636_15650.
10) 2-trans-Dodecenoyl-CoA <=> (S)-3-Hydroxydodecanoyl-CoA. (S)-3-Hydroxydodecanoyl-CoA <=> 2-trans-Dodecenoyl-CoA + H2O (R04170, EC 4.2.1.17). Catalysed by 3-hydroxyacyl-CoA dehydrogenase / enoyl-CoA hydratase / 3-hydroxybutyryl-CoA epimerase: fadJ; 3-hydroxyacyl-CoA dehydrogenase / enoyl-CoA hydratase / 3-hydroxybutyryl-CoA epimerase / enoyl-CoA isomerase: fadB.
11) (S)-3-Hydroxydodecanoyl-CoA <=> 3-Oxododecanoyl-CoA. (S)-3-Hydroxydodecanoyl-CoA + NAD+ <=> 3-Oxododecanoyl-CoA + NADH + H+ (R04741, EC 1.1.1.35). Catalysed by 3-hydroxyacyl-CoA dehydrogenase / enoyl-CoA hydratase / 3-hydroxybutyryl-CoA epimerase: fadJ; 3-hydroxyacyl-CoA dehydrogenase / enoyl-CoA hydratase / 3-hydroxybutyryl-CoA epimerase / enoyl-CoA isomerase: fadB.
12) 3-Oxododecanoyl-CoA <=> Decanoyl-CoA + Acetyl-CoA. Decanoyl-CoA + Acetyl-CoA <=> CoA + 3-Oxododecanoyl-CoA (R04742, EC 2.3.1.16). Catalysed by acetyl-CoA acyltransferase: fadI, fadA.
13) Decanoyl-CoA => trans-Dec-2-enoyl-CoA. Decanoyl-CoA + FAD <=> trans-Dec-2-enoyl-CoA + FADH2 (R04754, EC 1.3.99.-). Catalysed by acyl-CoA dehydrogenase: fadE, M636_15650.
14) trans-Dec-2-enoyl-CoA <=> (S)-Hydroxydecanoyl-CoA. (S)-Hydroxydecanoyl-CoA <=> trans-Dec-2-enoyl-CoA + H2O (R04744, EC 4.2.1.17). Catalysed by 3-hydroxyacyl-CoA dehydrogenase / enoyl-CoA hydratase / 3-hydroxybutyryl-CoA epimerase: fadJ; 3-hydroxyacyl-CoA dehydrogenase / enoyl-CoA hydratase / 3-hydroxybutyryl-CoA epimerase / enoyl-CoA isomerase: fadB.
15) (S)-Hydroxydecanoyl-CoA <=> 3-Oxodecanoyl-CoA. Reaction R04743.
16) 3-Oxodecanoyl-CoA <=> Octanoyl-CoA + Acetyl-CoA. Octanoyl-CoA + Acetyl-CoA <=> CoA + 3-Oxodecanoyl-CoA (R03778, EC 2.3.1.16). Catalysed by acetyl-CoA acyltransferase: fadI, fadA.
17) Octanoyl-CoA => trans-Oct-2-enoyl-CoA. Octanoyl-CoA + FAD <=> trans-Oct-2-enoyl-CoA + FADH2 (R03777, EC 1.3.99.-). Catalysed by acyl-CoA dehydrogenase: fadE, M636_15650.
18) trans-Oct-2-enoyl-CoA <=> (S)-3-Hydroxyoctanoyl-CoA. (S)-3-Hydroxyoctanoyl-CoA <=> trans-Oct-2-enoyl-CoA + H2O (R04746, EC 4.2.1.17). Catalysed by 3-hydroxyacyl-CoA dehydrogenase / enoyl-CoA hydratase / 3-hydroxybutyryl-CoA epimerase: fadJ; 3-hydroxyacyl-CoA dehydrogenase / enoyl-CoA hydratase / 3-hydroxybutyryl-CoA epimerase / enoyl-CoA isomerase: fadB.
19) (S)-3-Hydroxyoctanoyl-CoA <=> 3-Oxooctanoyl-CoA. (S)-3-Hydroxyoctanoyl-CoA + NAD+ <=> 3-Oxooctanoyl-CoA + NADH + H+ (R04745, EC 1.1.1.35). Catalysed by 3-hydroxyacyl-CoA dehydrogenase / enoyl-CoA hydratase / 3-hydroxybutyryl-CoA epimerase: fadJ; 3-hydroxyacyl-CoA dehydrogenase / enoyl-CoA hydratase / 3-hydroxybutyryl-CoA epimerase / enoyl-CoA isomerase: fadB.
20) 3-Oxooctanoyl-CoA <=> Hexanoyl-CoA + Acetyl-CoA. Hexanoyl-CoA + Acetyl-CoA <=> CoA + 3-Oxooctanoyl-CoA (R04747, EC 2.3.1.16). Catalysed by acetyl-CoA acyltransferase: fadI, fadA.
21) Hexanoyl-CoA => trans-Hex-2-enoyl-CoA. Hexanoyl-CoA + FAD <=> trans-Hex-2-enoyl-CoA + FADH2 (R04751, EC 1.3.99.-). Catalysed by acyl-CoA dehydrogenase: fadE, M636_15650.
22) trans-Hex-2-enoyl-CoA <=> (S)-Hydroxyhexanoyl-CoA. (S)-Hydroxyhexanoyl-CoA <=> trans-Hex-2-enoyl-CoA + H2O (R04749, EC 4.2.1.17). Catalysed by 3-hydroxyacyl-CoA dehydrogenase / enoyl-CoA hydratase / 3-hydroxybutyryl-CoA epimerase: fadJ; 3-hydroxyacyl-CoA dehydrogenase / enoyl-CoA hydratase / 3-hydroxybutyryl-CoA epimerase / enoyl-CoA isomerase: fadB.
23) (S)-Hydroxyhexanoyl-CoA <=> 3-Oxohexanoyl-CoA. (S)-Hydroxyhexanoyl-CoA + NAD+ <=> 3-Oxohexanoyl-CoA + NADH + H+ (R04748, EC 1.1.1.35). Catalysed by 3-hydroxyacyl-CoA dehydrogenase / enoyl-CoA hydratase / 3-hydroxybutyryl-CoA epimerase: fadJ; 3-hydroxyacyl-CoA dehydrogenase / enoyl-CoA hydratase / 3-hydroxybutyryl-CoA epimerase / enoyl-CoA isomerase: fadB.
24) 3-Oxohexanoyl-CoA <=> Butanoyl-CoA + Acetyl-CoA. Acetyl-CoA + Butanoyl-CoA <=> CoA + 3-Oxohexanoyl-CoA (R01177, EC 2.3.1.16, 2.3.1.9). Catalysed by acetyl-CoA C-acetyltransferase: M636_02315, M636_05000, M636_05415; acetyl-CoA acyltransferase: fadI, fadA.
25) Butanoyl-CoA <=> Crotonoyl-CoA. Butanoyl-CoA + FAD <=> FADH2 + Crotonoyl-CoA (R01175, EC 1.3.99.-). Catalysed by acyl-CoA dehydrogenase: fadE, M636_15650.
26) Crotonoyl-CoA <=> (S)-3-Hydroxybutanoyl-CoA. (S)-3-Hydroxybutanoyl-CoA <=> Crotonoyl-CoA + H2O (R03026, EC 4.2.1.17). Catalysed by 3-hydroxyacyl-CoA dehydrogenase / enoyl-CoA hydratase / 3-hydroxybutyryl-CoA epimerase: fadJ; 3-hydroxyacyl-CoA dehydrogenase / enoyl-CoA hydratase / 3-hydroxybutyryl-CoA epimerase / enoyl-CoA isomerase: fadB.
27) (S)-3-Hydroxybutanoyl-CoA <=> Acetoacetyl-CoA. (S)-3-Hydroxybutanoyl-CoA + NAD+ <=> Acetoacetyl-CoA + NADH + H+ (R01975, EC 1.1.1.35). Catalysed by 3-hydroxyacyl-CoA dehydrogenase / enoyl-CoA hydratase / 3-hydroxybutyryl-CoA epimerase: fadJ; 3-hydroxyacyl-CoA dehydrogenase / enoyl-CoA hydratase / 3-hydroxybutyryl-CoA epimerase / enoyl-CoA isomerase: fadB.
28) Acetoacetyl-CoA <=> Acetyl-CoA. 2 Acetyl-CoA <=> CoA + Acetoacetyl-CoA (R00238, EC 2.3.1.16, 2.3.1.9). Catalysed by acetyl-CoA C-acetyltransferase: M636_02315, M636_05000, M636_05415; acetyl-CoA acyltransferase: fadI, fadA.

Fatty acid biosynthesis, initiation (module M00082, complete in this genome)
1) Acetyl-CoA => Malonyl-CoA. ATP + Acetyl-CoA + HCO3- <=> ADP + Orthophosphate + Malonyl-CoA (R00742, EC 6.4.1.2). Catalysed by acetyl-CoA carboxylase, biotin carboxylase subunit: M636_23030; acetyl-CoA carboxylase carboxyl transferase subunit alpha: M636_10415; acetyl-CoA carboxylase carboxyl transferase subunit beta: M636_03430, M636_10975; acetyl-CoA carboxylase biotin carboxyl carrier protein: M636_23035.
2) Malonyl-CoA => Malonyl-[acyl-carrier protein]. Malonyl-CoA + Acyl-carrier protein <=> CoA + Malonyl-[acyl-carrier protein] (R01626, EC 2.3.1.39). Catalysed by [acyl-carrier-protein] S-malonyltransferase: M636_11555.
3) From the substrate of step 1: Acetyl-CoA => Acetyl-[acyl-carrier protein]. Reaction R01624.
4) Acetyl-[acyl-carrier protein] + Malonyl-[acyl-carrier protein] => Acetoacetyl-[acp]. Reaction R04355 (M636_10950, M636_17255, M636_11570, M636_17270), as in step 1 of module M00083.
* Alternative to steps 3-4: Acetyl-CoA + Malonyl-[acyl-carrier protein] => Acetoacetyl-[acp]. Acetyl-CoA + Malonyl-[acyl-carrier protein] <=> Acetoacetyl-[acp] + CoA + CO2 (R10707, EC 2.3.1.180). Catalysed by 3-oxoacyl-[acyl-carrier-protein] synthase III: M636_04230, M636_11550.

Further reactions
* Hexadecanoic acid => Palmitoyl-CoA. ATP + Hexadecanoic acid + CoA <=> AMP + Palmitoyl-CoA + Diphosphate (R01280, EC 6.2.1.3). Catalysed by long-chain-fatty-acid---CoA ligase: M636_05140, M636_12000, M636_17445, M636_20010.
* Hexadecanoyl-[acp] => 3-Oxostearoyl-[acp]. Hexadecanoyl-[acp] + Malonyl-[acyl-carrier protein] <=> 3-Oxostearoyl-[acp] + Acyl-carrier protein + CO2 (R07762, EC 2.3.1.179, 2.3.1.41). Catalysed by 3-oxoacyl-[acyl-carrier-protein] synthase I: M636_10950, M636_17255; 3-oxoacyl-[acyl-carrier-protein] synthase II: M636_11570, M636_17270.
* 3-Oxostearoyl-[acp] => (3R)-3-Hydroxyoctadecanoyl-[acyl-carrier protein]. 3-Oxostearoyl-[acp] + NADPH + H+ <=> (3R)-3-Hydroxyoctadecanoyl-[acyl-carrier protein] + NADP+ (R07763, EC 1.1.1.100). Catalysed by 3-oxoacyl-[acyl-carrier protein] reductase: fabG, M636_05805, M636_11560.
* (3R)-3-Hydroxyoctadecanoyl-[acyl-carrier protein] => (2E)-Octadecenoyl-[acp]. (3R)-3-Hydroxyoctadecanoyl-[acyl-carrier protein] <=> (2E)-Octadecenoyl-[acp] + H2O (R07764, EC 2.3.1.-, 4.2.1.-). Catalysed by 3-hydroxyacyl-[acyl-carrier-protein] dehydratase: M636_10390.
* Links Stearoyl-CoA and Oleoyl-CoA. Stearoyl-CoA + 2 Ferrocytochrome b5 + Oxygen + 2 H+ <=> Oleoyl-CoA + 2 Ferricytochrome b5 + 2 H2O (R02222, EC 1.14.19.1). Catalysed by stearoyl-CoA desaturase (Delta-9 desaturase): M636_02720.

Modules complete in this genome
* beta-Oxidation, acyl-CoA synthesis (M00086)
* Fatty acid biosynthesis, initiation (M00082)
* Fatty acid biosynthesis, elongation (M00083)
* beta-Oxidation (M00087)

Related pathways
* Citrate cycle (TCA cycle)
